AGORA2 Streptococcus sanguinis SK1: Tyrosine metabolism
Organism: Streptococcus sanguinis SK1
7 reactions and 21 genes.

reaction | equation | compartment | EC | gene rule | PMID
3, 4-Dihydroxyphenylethyleneglycol:NAD+ Oxidoreductase | 3,4-Dihydroxymandelaldehyde + proton + Nicotinamide adenine dinucleotide - reduced <=> 3,4-Dihydroxyphenylethyleneglycol + Nicotinamide adenine dinucleotide | cytosol | 1.1.1.1 | A0W71_RS11040 or A0W71_RS03795 or DQM63_RS02610 [WP_002901066.1] or A0W71_RS04550 or A0W71_RS05420 | -
prephenate dehydrogenase | Nicotinamide adenine dinucleotide + Prephenate => 3-(4-hydroxyphenyl)pyruvate + Carbon dioxide + Nicotinamide adenine dinucleotide - reduced | cytosol | 1.3.1.12 | 888807.3.317_15.peg | -
4-Hydroxyphenylpyruvate:oxygen oxidoreductase (decarboxylating) | 2 3-(4-hydroxyphenyl)pyruvate + O2 => 2 4-hydroxyphenylacetate + 2 Carbon dioxide | cytosol | - | A0W71_RS09350 or spxB [WP_002914392.1] | -
Tyrosine Transaminase | 2-Oxoglutarate + L-tyrosine <=> 3-(4-hydroxyphenyl)pyruvate + L-glutamate | cytosol | 2.6.1.1, 2.6.1.5, 2.6.1.57, 2.6.1.9 | 888807.3.1670_18.peg or 888807.3.338_20.peg or 888807.3.406_21.peg or 888807.3.84_21.peg | -
PrephenateNADP+ oxidoreductase(decarboxylating) | Nicotinamide adenine dinucleotide phosphate + Prephenate => 3-(4-hydroxyphenyl)pyruvate + Carbon dioxide + Nicotinamide adenine dinucleotide phosphate - reduced | cytosol | 1.3.1.13 | DQM63_RS07125 [WP_002913402.1] or A0W71_RS09040 | -
ATP:[protein]-L-tyrosine O-phosphotransferase (receptor-type) | ATP + proton + Protein tyrosine <=> Protein Tyrosine Phosphate + ADP | cytosol | - | WP_061852128.1 or DQM63_RS08670 [WP_002899697.1] or WP_061852148.1 or comD [WP_002899527.1] or A0W71_RS11165 or A0W71_RS05465 | -
Catechol O-Methyltransferase | S-Adenosyl-L-methionine + Tyramine => N-methyltyraminium + S-Adenosyl-L-homocysteine + proton | cytosol | 2.1.1.6 | A0W71_RS04040 | -

Genes: A0W71_RS11040, A0W71_RS03795, DQM63_RS02610, A0W71_RS04550, A0W71_RS05420, A0W71_RS09350, spxB, 888807.3.317_15.peg, DQM63_RS07125, A0W71_RS09040, WP_061852128.1, DQM63_RS08670, WP_061852148.1, comD, A0W71_RS11165, A0W71_RS05465, A0W71_RS04040, 888807.3.1670_18.peg, 888807.3.338_20.peg, 888807.3.406_21.peg, 888807.3.84_21.peg